Listeria grayi DSM 20601 (opencobra/cobratoolbox): Fatty acid synthesis (part 1 of 2)
Organism: Listeria grayi DSM 20601
143 reactions and 14 genes.

1. 2-methylpropionyl-ACPmalonyl-[acyl-carrier-protein] C-acyltransferase (decarboxylating)
   2-methylpropionyl-ACP,isobutyryl-ACP + proton + Malonyl-[acyl-carrier protein] -> 4-methyl-3-oxo-pentanoyl-ACP + acyl carrier protein + carbon dioxide  (cytosol)
   Genes: (525367.9.peg.1416 and 525367.9.peg.718) or (525367.9.peg.718 and 525367.9.peg.719)

2. 4-methyl-3-oxo-pentanoyl-ACPNADP+ oxidoreductase
   4-methyl-3-oxo-pentanoyl-ACP + proton + Nicotinamide adenine dinucleotide phosphate - reduced <-> 4-methyl-3-hydroxy-pentanoyl-ACP + Nicotinamide adenine dinucleotide phosphate  (cytosol)
   Genes: 525367.9.peg.1046 or 525367.9.peg.1096 or 525367.9.peg.1439 or 525367.9.peg.2038 or 525367.9.peg.2120 or 525367.9.peg.492 or 525367.9.peg.803

3. 4-methyl-3-hydroxy-pentanoyl-ACP hydro-lyase
   4-methyl-3-hydroxy-pentanoyl-ACP -> 4-methyl-trans-pent-2-enoyl-ACP + Water  (cytosol)
   Genes: 525367.9.peg.2197

4. 4mtpent2eACP[c][e]:nad[c]P+ oxidoreductase (A-specific)
   4-methyl-trans-pent-2-enoyl-ACP + proton + Nicotinamide adenine dinucleotide phosphate - reduced -> 4-methyl-pentanoyl-ACP + Nicotinamide adenine dinucleotide phosphate  (cytosol)
   Genes: 525367.9.peg.2390

5. 4-methyl-pentanoyl-ACPmalonyl-[acyl-carrier-protein] C-acyltransferase (decarboxylating)
   4-methyl-pentanoyl-ACP + proton + Malonyl-[acyl-carrier protein] -> 6-methyl-3-oxo-heptanoyl-ACP + acyl carrier protein + carbon dioxide  (cytosol)
   Genes: (525367.9.peg.1416 and 525367.9.peg.718) or (525367.9.peg.718 and 525367.9.peg.719)

6. 6-methyl-3-oxo-heptanoyl-ACPNADP+ oxidoreductase
   6-methyl-3-oxo-heptanoyl-ACP + proton + Nicotinamide adenine dinucleotide phosphate - reduced <-> 6-methyl-3-hydroxy-heptanoyl-ACP + Nicotinamide adenine dinucleotide phosphate  (cytosol)
   Genes: 525367.9.peg.1046 or 525367.9.peg.1096 or 525367.9.peg.1439 or 525367.9.peg.2038 or 525367.9.peg.2120 or 525367.9.peg.492 or 525367.9.peg.803

7. 6-methyl-3-hydroxy-heptanoyl-ACP hydro-lyase
   6-methyl-3-hydroxy-heptanoyl-ACP -> 6-methyl-trans-hept-2-enoyl-ACP + Water  (cytosol)
   Genes: 525367.9.peg.2197

8. 6mthept2eACP[c][e]:nad[c]P+ oxidoreductase (A-specific)
   6-methyl-trans-hept-2-enoyl-ACP + proton + Nicotinamide adenine dinucleotide phosphate - reduced -> 6-methyl-heptanoyl-ACP + Nicotinamide adenine dinucleotide phosphate  (cytosol)
   Genes: 525367.9.peg.2390

9. 6-methyl-heptanoyl-ACPmalonyl-[acyl-carrier-protein] C-acyltransferase (decarboxylating)
   6-methyl-heptanoyl-ACP + proton + Malonyl-[acyl-carrier protein] -> 8-methyl-3-oxo-nonanoyl-ACP + acyl carrier protein + carbon dioxide  (cytosol)
   Genes: (525367.9.peg.1416 and 525367.9.peg.718) or (525367.9.peg.718 and 525367.9.peg.719)

10. 8-methyl-3-oxo-nonanoyl-ACPNADP+ oxidoreductase
   8-methyl-3-oxo-nonanoyl-ACP + proton + Nicotinamide adenine dinucleotide phosphate - reduced <-> 8-methyl-3-hydroxy-nonanoyl-ACP + Nicotinamide adenine dinucleotide phosphate  (cytosol)
   Genes: 525367.9.peg.1046 or 525367.9.peg.1096 or 525367.9.peg.1439 or 525367.9.peg.2038 or 525367.9.peg.2120 or 525367.9.peg.492 or 525367.9.peg.803

11. 8-methyl-3-hydroxy-nonanoyl-ACP hydro-lyase
   8-methyl-3-hydroxy-nonanoyl-ACP -> 8-methyl-trans-non-2-enoyl-ACP + Water  (cytosol)
   Genes: 525367.9.peg.2197

12. 8mtnon2eACP[c][e]:nad[c]P+ oxidoreductase (A-specific)
   8-methyl-trans-non-2-enoyl-ACP + proton + Nicotinamide adenine dinucleotide phosphate - reduced -> 8-methyl-nonanoyl-ACP + Nicotinamide adenine dinucleotide phosphate  (cytosol)
   Genes: 525367.9.peg.2390

13. 8-methyl-nonanoyl-ACPmalonyl-[acyl-carrier-protein] C-acyltransferase (decarboxylating)
   8-methyl-nonanoyl-ACP + proton + Malonyl-[acyl-carrier protein] -> 10-methyl-3-oxo-undecanoyl-ACP + acyl carrier protein + carbon dioxide  (cytosol)
   Genes: (525367.9.peg.1416 and 525367.9.peg.718) or (525367.9.peg.718 and 525367.9.peg.719)

14. 10-methyl-3-oxo-undecanoyl-ACPNADP+ oxidoreductase
   10-methyl-3-oxo-undecanoyl-ACP + proton + Nicotinamide adenine dinucleotide phosphate - reduced <-> 10-methyl-3-hydroxy-undecanoyl-ACP + Nicotinamide adenine dinucleotide phosphate  (cytosol)
   Genes: 525367.9.peg.1046 or 525367.9.peg.1096 or 525367.9.peg.1439 or 525367.9.peg.2038 or 525367.9.peg.2120 or 525367.9.peg.492 or 525367.9.peg.803

15. 10-methyl-3-hydroxy-undecanoyl-ACP hydro-lyase
   10-methyl-3-hydroxy-undecanoyl-ACP -> 10-methyl-trans-undec-2-enoyl-ACP + Water  (cytosol)
   Genes: 525367.9.peg.2197

16. 10mtundec2eACP[c][e]:nad[c]P+ oxidoreductase (A-specific)
   10-methyl-trans-undec-2-enoyl-ACP + proton + Nicotinamide adenine dinucleotide phosphate - reduced -> 10-methyl-undecanoyl-ACP + Nicotinamide adenine dinucleotide phosphate  (cytosol)
   Genes: 525367.9.peg.2390

17. 10-methyl-undecanoyl-ACPmalonyl-[acyl-carrier-protein] C-acyltransferase (decarboxylating)
   10-methyl-undecanoyl-ACP + proton + Malonyl-[acyl-carrier protein] -> 12-methyl-3-oxo-tridecanoyl-ACP + acyl carrier protein + carbon dioxide  (cytosol)
   Genes: (525367.9.peg.1416 and 525367.9.peg.718) or (525367.9.peg.718 and 525367.9.peg.719)

18. 12-methyl-3-oxo-tridecanoyl-ACPNADP+ oxidoreductase
   12-methyl-3-oxo-tridecanoyl-ACP + proton + Nicotinamide adenine dinucleotide phosphate - reduced <-> 12-methyl-3-hydroxy-tridecanoyl-ACP + Nicotinamide adenine dinucleotide phosphate  (cytosol)
   Genes: 525367.9.peg.1046 or 525367.9.peg.1096 or 525367.9.peg.1439 or 525367.9.peg.2038 or 525367.9.peg.2120 or 525367.9.peg.492 or 525367.9.peg.803

19. 12-methyl-3-hydroxy-tridecanoyl-ACP hydro-lyase
   12-methyl-3-hydroxy-tridecanoyl-ACP -> 12-methyl-trans-tridec-2-enoyl-ACP + Water  (cytosol)
   Genes: 525367.9.peg.2197

20. 12mttritec2eACP[c][e]:nad[c]P+ oxidoreductase (A-specific)
   12-methyl-trans-tridec-2-enoyl-ACP + proton + Nicotinamide adenine dinucleotide phosphate - reduced -> 12-methyl-tridecanoyl-ACP + Nicotinamide adenine dinucleotide phosphate  (cytosol)
   Genes: 525367.9.peg.2390

21. 12-methyl-tridecanoyl-ACPmalonyl-[acyl-carrier-protein] C-acyltransferase (decarboxylating)
   12-methyl-tridecanoyl-ACP + proton + Malonyl-[acyl-carrier protein] -> 14-methyl-3-oxo-pentadecanoyl-ACP + acyl carrier protein + carbon dioxide  (cytosol)
   Genes: (525367.9.peg.1416 and 525367.9.peg.718) or (525367.9.peg.718 and 525367.9.peg.719)

22. 14-methyl-3-oxo-pentadecanoyl-ACPNADP+ oxidoreductase
   14-methyl-3-oxo-pentadecanoyl-ACP + proton + Nicotinamide adenine dinucleotide phosphate - reduced <-> 14-methyl-3-hydroxy-pentadecanoyl-ACP + Nicotinamide adenine dinucleotide phosphate  (cytosol)
   Genes: 525367.9.peg.1046 or 525367.9.peg.1096 or 525367.9.peg.1439 or 525367.9.peg.2038 or 525367.9.peg.2120 or 525367.9.peg.492 or 525367.9.peg.803

23. 14-methyl-3-hydroxy-pentadecanoyl-ACP hydro-lyase
   14-methyl-3-hydroxy-pentadecanoyl-ACP -> 14-methyl-trans-pentadec-2-enoyl-ACP + Water  (cytosol)
   Genes: 525367.9.peg.2197

24. 14mtpentdec2eACP[c][e]:nad[c]P+ oxidoreductase (A-specific)
   14-methyl-trans-pentadec-2-enoyl-ACP + proton + Nicotinamide adenine dinucleotide phosphate - reduced -> 14-methyl-pentadecanoyl-ACP + Nicotinamide adenine dinucleotide phosphate  (cytosol)
   Genes: 525367.9.peg.2390

25. 14-methyl-trans-pentadec-2-enoyl-ACPNAD+ oxidoreductase (A-specific)
   14-methyl-trans-pentadec-2-enoyl-ACP + proton + Nicotinamide adenine dinucleotide - reduced -> 14-methyl-pentadecanoyl-ACP + Nicotinamide adenine dinucleotide  (cytosol)
   Genes: 525367.9.peg.981

26. acyl-[acyl-carrier-protein] synthetase  (n-C12:0), EC 6.2.1.
   acyl carrier protein + ATP + laurate -> AMP + Dodecanoyl-ACP (n-C12:0ACP) + Diphosphate  (cytosol)

27. 3-oxoacyl-[acyl-carrier-protein] synthase (n-C14:0), EC 2.3.1.86
   Dodecanoyl-ACP (n-C12:0ACP) + proton + Malonyl-[acyl-carrier protein] -> 3-Oxotetradecanoyl-[acyl-carrier protein] + acyl carrier protein + carbon dioxide  (cytosol)
   Genes: (525367.9.peg.1416 and 525367.9.peg.718) or (525367.9.peg.718 and 525367.9.peg.719)

28. 3-oxoacyl-[acyl-carrier-protein] reductase (n-C14:0), EC 1.1.1.100, 2.3.1.-, 2.3.1.85
   3-Oxotetradecanoyl-[acyl-carrier protein] + proton + Nicotinamide adenine dinucleotide phosphate - reduced <-> (R)-3-Hydroxytetradecanoyl-[acyl-carrier protein] + Nicotinamide adenine dinucleotide phosphate  (cytosol)
   Genes: 525367.9.peg.1046 or 525367.9.peg.1096 or 525367.9.peg.1439 or 525367.9.peg.2038 or 525367.9.peg.2120 or 525367.9.peg.492 or 525367.9.peg.803

29. 3-hydroxyacyl-[acyl-carrier-protein] dehydratase (n-C14:0), EC 2.3.1.-, 2.3.1.85, 2.3.1.86
   (R)-3-Hydroxytetradecanoyl-[acyl-carrier protein] -> Water + trans-Tetradec-2-enoyl-[acyl-carrier protein]  (cytosol)
   Genes: 525367.9.peg.2197

30. enoyl-[acyl-carrier-protein] reductase (NADH) (n-C14:0), EC 2.3.1.-
   proton + Nicotinamide adenine dinucleotide - reduced + trans-Tetradec-2-enoyl-[acyl-carrier protein] -> Myristoyl-ACP (n-C14:0ACP) + Nicotinamide adenine dinucleotide  (cytosol)
   Genes: 525367.9.peg.981

31. 3-oxoacyl-[acyl-carrier-protein] synthase (n-C16:0), EC 2.3.1.86
   proton + Malonyl-[acyl-carrier protein] + Myristoyl-ACP (n-C14:0ACP) -> 3-Oxohexadecanoyl-[acyl-carrier protein] + acyl carrier protein + carbon dioxide  (cytosol)
   Genes: (525367.9.peg.1416 and 525367.9.peg.718) or (525367.9.peg.718 and 525367.9.peg.719)

32. 3-oxoacyl-[acyl-carrier-protein] reductase (n-C16:0), EC 1.1.1.100, 2.3.1.-, 2.3.1.85
   3-Oxohexadecanoyl-[acyl-carrier protein] + proton + Nicotinamide adenine dinucleotide phosphate - reduced <-> R-3-hydroxypalmitoyl-[acyl-carrier protein] + Nicotinamide adenine dinucleotide phosphate  (cytosol)
   Genes: 525367.9.peg.1046 or 525367.9.peg.1096 or 525367.9.peg.1439 or 525367.9.peg.2038 or 525367.9.peg.2120 or 525367.9.peg.492 or 525367.9.peg.803

33. 3-hydroxyacyl-[acyl-carrier-protein] dehydratase (n-C16:0), EC 2.3.1.-, 2.3.1.85, 2.3.1.86
   R-3-hydroxypalmitoyl-[acyl-carrier protein] -> Water + trans-Hexadec-2-enoyl-[acyl-carrier protein]  (cytosol)
   Genes: 525367.9.peg.2197

34. enoyl-[acyl-carrier-protein] reductase (NADH) (n-C16:0), EC 1.3.1.9
   proton + Nicotinamide adenine dinucleotide - reduced + trans-Hexadec-2-enoyl-[acyl-carrier protein] -> Nicotinamide adenine dinucleotide + Palmitoyl-ACP (n-C16:0ACP)  (cytosol)
   Genes: 525367.9.peg.981

35. 3-oxoacyl-[acyl-carrier-protein] synthase (n-C18:0), EC 2.3.1.41
   proton + Malonyl-[acyl-carrier protein] + Palmitoyl-ACP (n-C16:0ACP) -> 3-Oxooctadecanoyl-[acyl-carrier protein] + acyl carrier protein + carbon dioxide  (cytosol)
   Genes: (525367.9.peg.1416 and 525367.9.peg.718) or (525367.9.peg.718 and 525367.9.peg.719)

36. 3-oxoacyl-[acyl-carrier-protein] reductase (n-C18:0), EC 1.1.1.100
   3-Oxooctadecanoyl-[acyl-carrier protein] + proton + Nicotinamide adenine dinucleotide phosphate - reduced <-> (R)-3-Hydroxyoctadecanoyl-[acyl-carrier protein] + Nicotinamide adenine dinucleotide phosphate  (cytosol)
   Genes: 525367.9.peg.1046 or 525367.9.peg.1096 or 525367.9.peg.1439 or 525367.9.peg.2038 or 525367.9.peg.2120 or 525367.9.peg.492 or 525367.9.peg.803

37. 3-hydroxyacyl-[acyl-carrier-protein] dehydratase (n-C18:0), EC 2.3.1.-, 4.2.1.-, 4.2.1.61
   (R)-3-Hydroxyoctadecanoyl-[acyl-carrier protein] -> Water + trans-octadec-2-enoyl-[acyl-carrier protein]  (cytosol)
   Genes: 525367.9.peg.2197

38. enoyl-[acyl-carrier-protein] reductase (NADH) (n-C18:0), EC 1.3.1.9
   proton + Nicotinamide adenine dinucleotide - reduced + trans-octadec-2-enoyl-[acyl-carrier protein] -> Nicotinamide adenine dinucleotide + Octadecanoyl-ACP (n-C18:0ACP)  (cytosol)
   Genes: 525367.9.peg.981

39. enoyl-[acyl-carrier-protein] reductase (NADPH) (n-C18:0), EC 1.3.1.10
   proton + Nicotinamide adenine dinucleotide phosphate - reduced + trans-octadec-2-enoyl-[acyl-carrier protein] -> Nicotinamide adenine dinucleotide phosphate + Octadecanoyl-ACP (n-C18:0ACP)  (cytosol)
   Genes: 525367.9.peg.2390

40. enoyl-[acyl-carrier-protein] reductase (NADPH) (n-C16:0), EC 1.3.1.10
   proton + Nicotinamide adenine dinucleotide phosphate - reduced + trans-Hexadec-2-enoyl-[acyl-carrier protein] -> Nicotinamide adenine dinucleotide phosphate + Palmitoyl-ACP (n-C16:0ACP)  (cytosol)
   Genes: 525367.9.peg.2390

41. 3-hydroxy-palmetoyl-ACP synthesis
   2 proton + Malonyl-[acyl-carrier protein] + Myristoyl-ACP (n-C14:0ACP) + Nicotinamide adenine dinucleotide phosphate - reduced -> R-3-hydroxypalmitoyl-[acyl-carrier protein] + acyl carrier protein + carbon dioxide + Nicotinamide adenine dinucleotide phosphate  (cytosol)

42. enoyl-[acyl-carrier-protein] reductase (NADPH) (n-C14:0), EC 2.3.1.86
   proton + Nicotinamide adenine dinucleotide phosphate - reduced + trans-Tetradec-2-enoyl-[acyl-carrier protein] -> Myristoyl-ACP (n-C14:0ACP) + Nicotinamide adenine dinucleotide phosphate  (cytosol)
   Genes: 525367.9.peg.2390

43. 12-methyl-trans-tridec-2-enoyl-ACPNAD+ oxidoreductase (A-specific)
   12-methyl-trans-tridec-2-enoyl-ACP + proton + Nicotinamide adenine dinucleotide - reduced -> 12-methyl-tridecanoyl-ACP + Nicotinamide adenine dinucleotide  (cytosol)
   Genes: 525367.9.peg.981

44. 10-methyl-trans-undec-2-enoyl-ACPNAD+ oxidoreductase (A-specific)
   10-methyl-trans-undec-2-enoyl-ACP + proton + Nicotinamide adenine dinucleotide - reduced -> 10-methyl-undecanoyl-ACP + Nicotinamide adenine dinucleotide  (cytosol)
   Genes: 525367.9.peg.981

45. 8-methyl-trans-non-2-enoyl-ACPNAD+ oxidoreductase (A-specific)
   8-methyl-trans-non-2-enoyl-ACP + proton + Nicotinamide adenine dinucleotide - reduced -> 8-methyl-nonanoyl-ACP + Nicotinamide adenine dinucleotide  (cytosol)
   Genes: 525367.9.peg.981

46. 6-methyl-trans-hept-2-enoyl-ACPNAD+ oxidoreductase (A-specific)
   6-methyl-trans-hept-2-enoyl-ACP + proton + Nicotinamide adenine dinucleotide - reduced -> 6-methyl-heptanoyl-ACP + Nicotinamide adenine dinucleotide  (cytosol)
   Genes: 525367.9.peg.981

47. 4-methyl-trans-pent-2-enoyl-ACPNAD+ oxidoreductase (A-specific)
   4-methyl-trans-pent-2-enoyl-ACP + proton + Nicotinamide adenine dinucleotide - reduced -> 4-methyl-pentanoyl-ACP + Nicotinamide adenine dinucleotide  (cytosol)
   Genes: 525367.9.peg.981

48. 3-methylbutanoyl-ACPmalonyl-[acyl-carrier-protein] C-acyltransferase (decarboxylating)
   3-methylbutanoyl-ACP,isovaleryl-ACP + proton + Malonyl-[acyl-carrier protein] -> 5-methyl-3-oxo-hexanoyl-ACP + acyl carrier protein + carbon dioxide  (cytosol)
   Genes: (525367.9.peg.1416 and 525367.9.peg.718) or (525367.9.peg.718 and 525367.9.peg.719)

49. 5-methyl-3-oxo-hexanoyl-ACPNADP+ oxidoreductase
   5-methyl-3-oxo-hexanoyl-ACP + proton + Nicotinamide adenine dinucleotide phosphate - reduced <-> 5-methyl-3-hydroxy-hexanoyl-ACP + Nicotinamide adenine dinucleotide phosphate  (cytosol)
   Genes: 525367.9.peg.1046 or 525367.9.peg.1096 or 525367.9.peg.1439 or 525367.9.peg.2038 or 525367.9.peg.2120 or 525367.9.peg.492 or 525367.9.peg.803

50. 5-methyl-3-hydroxy-hexanoyl-ACP hydro-lyase
   5-methyl-3-hydroxy-hexanoyl-ACP -> 5-methyl-trans-hex-2-enoyl-ACP + Water  (cytosol)
   Genes: 525367.9.peg.2197

51. 5mthex2eACP[c][e]:nad[c]P+ oxidoreductase (A-specific)
   5-methyl-trans-hex-2-enoyl-ACP + proton + Nicotinamide adenine dinucleotide phosphate - reduced -> 5-methyl-hexanoyl-ACP + Nicotinamide adenine dinucleotide phosphate  (cytosol)
   Genes: 525367.9.peg.2390

52. 5-methyl-hexanoyl-ACPmalonyl-[acyl-carrier-protein] C-acyltransferase (decarboxylating)
   5-methyl-hexanoyl-ACP + proton + Malonyl-[acyl-carrier protein] -> 7-methyl-3-oxo-octanoyl-ACP + acyl carrier protein + carbon dioxide  (cytosol)
   Genes: (525367.9.peg.1416 and 525367.9.peg.718) or (525367.9.peg.718 and 525367.9.peg.719)

53. 7-methyl-3-oxo-octanoyl-ACPNADP+ oxidoreductase
   7-methyl-3-oxo-octanoyl-ACP + proton + Nicotinamide adenine dinucleotide phosphate - reduced <-> 7-methyl-3-hydroxy-octanoyl-ACP + Nicotinamide adenine dinucleotide phosphate  (cytosol)
   Genes: 525367.9.peg.1046 or 525367.9.peg.1096 or 525367.9.peg.1439 or 525367.9.peg.2038 or 525367.9.peg.2120 or 525367.9.peg.492 or 525367.9.peg.803

54. 7-methyl-3-hydroxy-octanoyl-ACP hydro-lyase
   7-methyl-3-hydroxy-octanoyl-ACP -> 7-methyl-trans-oct-2-enoyl-ACP + Water  (cytosol)
   Genes: 525367.9.peg.2197

55. 7mtoct2eACP[c][e]:nad[c]P+ oxidoreductase (A-specific)
   7-methyl-trans-oct-2-enoyl-ACP + proton + Nicotinamide adenine dinucleotide phosphate - reduced -> 7-methyl-octanoyl-ACP + Nicotinamide adenine dinucleotide phosphate  (cytosol)
   Genes: 525367.9.peg.2390

56. 7-methyl-octanoyl-ACPmalonyl-[acyl-carrier-protein] C-acyltransferase (decarboxylating)
   7-methyl-octanoyl-ACP + proton + Malonyl-[acyl-carrier protein] -> 9-methyl-3-oxo-decanoyl-ACP + acyl carrier protein + carbon dioxide  (cytosol)
   Genes: (525367.9.peg.1416 and 525367.9.peg.718) or (525367.9.peg.718 and 525367.9.peg.719)

57. 9-methyl-3-oxo-decanoyl-ACPNADP+ oxidoreductase
   9-methyl-3-oxo-decanoyl-ACP + proton + Nicotinamide adenine dinucleotide phosphate - reduced <-> 9-methyl-3-hydroxy-decanoyl-ACP + Nicotinamide adenine dinucleotide phosphate  (cytosol)
   Genes: 525367.9.peg.1046 or 525367.9.peg.1096 or 525367.9.peg.1439 or 525367.9.peg.2038 or 525367.9.peg.2120 or 525367.9.peg.492 or 525367.9.peg.803

58. 9-methyl-3-hydroxy-decanoyl-ACP hydro-lyase
   9-methyl-3-hydroxy-decanoyl-ACP -> 9-methyl-trans-dec-2-enoyl-ACP + Water  (cytosol)
   Genes: 525367.9.peg.2197

59. 9mtdec2eACP[c][e]:nad[c]P+ oxidoreductase (A-specific
   9-methyl-trans-dec-2-enoyl-ACP + proton + Nicotinamide adenine dinucleotide phosphate - reduced -> 9-methyl-decanoyl-ACP + Nicotinamide adenine dinucleotide phosphate  (cytosol)
   Genes: 525367.9.peg.2390

60. 9-methyl-decanoyl-ACPmalonyl-[acyl-carrier-protein] C-acyltransferase (decarboxylating)
   9-methyl-decanoyl-ACP + proton + Malonyl-[acyl-carrier protein] -> 11-methyl-3-oxo-dodecanoyl-ACP + acyl carrier protein + carbon dioxide  (cytosol)
   Genes: (525367.9.peg.1416 and 525367.9.peg.718) or (525367.9.peg.718 and 525367.9.peg.719)

61. 11-methyl-3-oxo-dodecanoyl-ACPNADP+ oxidoreductase
   11-methyl-3-oxo-dodecanoyl-ACP + proton + Nicotinamide adenine dinucleotide phosphate - reduced <-> 11-methyl-3-hydroxy-dodecanoyl-ACP + Nicotinamide adenine dinucleotide phosphate  (cytosol)
   Genes: 525367.9.peg.1046 or 525367.9.peg.1096 or 525367.9.peg.1439 or 525367.9.peg.2038 or 525367.9.peg.2120 or 525367.9.peg.492 or 525367.9.peg.803

62. 11-methyl-3-hydroxy-dodecanoyl-ACP hydro-lyase
   11-methyl-3-hydroxy-dodecanoyl-ACP -> 11-methyl-trans-dodec-2-enoyl-ACP + Water  (cytosol)
   Genes: 525367.9.peg.2197

63. 11mtddec2eACP[c][e]:nad[c]P+ oxidoreductase (A-specific)
   11-methyl-trans-dodec-2-enoyl-ACP + proton + Nicotinamide adenine dinucleotide phosphate - reduced -> 11-methyl-dodecanoyl-ACP + Nicotinamide adenine dinucleotide phosphate  (cytosol)
   Genes: 525367.9.peg.2390

64. 11-methyl-dodecanoyl-ACPmalonyl-[acyl-carrier-protein] C-acyltransferase (decarboxylating)
   11-methyl-dodecanoyl-ACP + proton + Malonyl-[acyl-carrier protein] -> 13-methyl-3-oxo-tetra-decanoyl-ACP + acyl carrier protein + carbon dioxide  (cytosol)
   Genes: (525367.9.peg.1416 and 525367.9.peg.718) or (525367.9.peg.718 and 525367.9.peg.719)

65. 13-methyl-3-oxo-tetra-decanoyl-ACPNADP+ oxidoreductase
   13-methyl-3-oxo-tetra-decanoyl-ACP + proton + Nicotinamide adenine dinucleotide phosphate - reduced <-> 13-methyl-3-hydroxy-tetra-decanoyl-ACP + Nicotinamide adenine dinucleotide phosphate  (cytosol)
   Genes: 525367.9.peg.1046 or 525367.9.peg.1096 or 525367.9.peg.1439 or 525367.9.peg.2038 or 525367.9.peg.2120 or 525367.9.peg.492 or 525367.9.peg.803

66. 13-methyl-3-hydroxy-tetra-decanoyl-ACP hydro-lyase
   13-methyl-3-hydroxy-tetra-decanoyl-ACP -> 13-methyl-trans-tetra-dec-2-enoyl-ACP + Water  (cytosol)
   Genes: 525367.9.peg.2197

67. 13mtmrs2eACP[c][e]:nad[c]P+ oxidoreductase (A-specific)
   13-methyl-trans-tetra-dec-2-enoyl-ACP + proton + Nicotinamide adenine dinucleotide phosphate - reduced -> 13-methyl-tetra-decanoyl-ACP + Nicotinamide adenine dinucleotide phosphate  (cytosol)
   Genes: 525367.9.peg.2390

68. 13-methyl-tetra-decanoyl-ACPmalonyl-[acyl-carrier-protein] C-acyltransferase (decarboxylating)
   13-methyl-tetra-decanoyl-ACP + proton + Malonyl-[acyl-carrier protein] -> 15-methyl-3-oxo-hexa-decanoyl-ACP + acyl carrier protein + carbon dioxide  (cytosol)
   Genes: (525367.9.peg.1416 and 525367.9.peg.718) or (525367.9.peg.718 and 525367.9.peg.719)

69. 15-methyl-3-oxo-hexa-decanoyl-ACPNADP+ oxidoreductase
   15-methyl-3-oxo-hexa-decanoyl-ACP + proton + Nicotinamide adenine dinucleotide phosphate - reduced <-> 15-methyl-3-hydroxy-hexa-decanoyl-ACP + Nicotinamide adenine dinucleotide phosphate  (cytosol)
   Genes: 525367.9.peg.1046 or 525367.9.peg.1096 or 525367.9.peg.1439 or 525367.9.peg.2038 or 525367.9.peg.2120 or 525367.9.peg.492 or 525367.9.peg.803